A KEGG organism pathway
Organism: Halosquirtibacter xylanolyticus (Prokaryotes > Bacteria > Bacteroidota > Halosquirtibacter)
Projected from a reference pathway through KEGG orthologs, so not all of it need apply to this organism.
Only part of this genome's gene assignments is listed here. (part 1 of 4)

## Reaction sequence 1 (genes listed for only part of it)
1) Acetyl-[acyl-carrier protein] + Malonyl-[acyl-carrier protein] <=> Acetoacetyl-[acp]. Acetyl-[acyl-carrier protein] + Malonyl-[acyl-carrier protein] <=> Acetoacetyl-[acp] + CO2 + Acyl-carrier protein (R04355, EC 2.3.1.179). Catalysed by 3-oxoacyl-[acyl-carrier-protein] synthase II: fabF (K5X82_10505).
2) Acetoacetyl-[acp] <=> (3R)-3-Hydroxybutanoyl-[acyl-carrier protein]. (3R)-3-Hydroxybutanoyl-[acyl-carrier protein] + NADP+ <=> Acetoacetyl-[acp] + NADPH + H+ (R04533, EC 1.1.1.100). Catalysed by 3-oxoacyl-[acyl-carrier protein] reductase: fabG (K5X82_00060).
3) (3R)-3-Hydroxybutanoyl-[acyl-carrier protein] <=> But-2-enoyl-[acyl-carrier protein]. Reaction R04428.
4) But-2-enoyl-[acyl-carrier protein] <=> Butyryl-[acp]. Reaction R04429 or R04430.
5) Butyryl-[acp] + Malonyl-[acyl-carrier protein] <=> 3-Oxohexanoyl-[acp]. Butyryl-[acp] + Malonyl-[acyl-carrier protein] <=> 3-Oxohexanoyl-[acp] + CO2 + Acyl-carrier protein (R04952, EC 2.3.1.179). Catalysed by 3-oxoacyl-[acyl-carrier-protein] synthase II: fabF.
6) 3-Oxohexanoyl-[acp] <=> (3R)-3-Hydroxyhexanoyl-[acyl-carrier protein]. (3R)-3-Hydroxyhexanoyl-[acyl-carrier protein] + NADP+ <=> 3-Oxohexanoyl-[acp] + NADPH + H+ (R04953, EC 1.1.1.100). Catalysed by 3-oxoacyl-[acyl-carrier protein] reductase: fabG.
7) (3R)-3-Hydroxyhexanoyl-[acyl-carrier protein] <=> trans-Hex-2-enoyl-[acp]. Reaction R04954.
8) trans-Hex-2-enoyl-[acp] <=> Hexanoyl-[acp]. Reaction R04955 or R04956.
9) Hexanoyl-[acp] + Malonyl-[acyl-carrier protein] <=> 3-Oxooctanoyl-[acp]. Hexanoyl-[acp] + Malonyl-[acyl-carrier protein] <=> 3-Oxooctanoyl-[acp] + CO2 + Acyl-carrier protein (R04957, EC 2.3.1.179). Catalysed by 3-oxoacyl-[acyl-carrier-protein] synthase II: fabF.
10) 3-Oxooctanoyl-[acp] <=> (3R)-3-Hydroxyoctanoyl-[acyl-carrier protein]. (3R)-3-Hydroxyoctanoyl-[acyl-carrier protein] + NADP+ <=> 3-Oxooctanoyl-[acp] + NADPH + H+ (R04536, EC 1.1.1.100). Catalysed by 3-oxoacyl-[acyl-carrier protein] reductase: fabG.
11) (3R)-3-Hydroxyoctanoyl-[acyl-carrier protein] <=> trans-Oct-2-enoyl-[acp]. Reaction R04537.
12) trans-Oct-2-enoyl-[acp] <=> Octanoyl-[acp]. Reaction R04958 or R04959.
13) Octanoyl-[acp] + Malonyl-[acyl-carrier protein] <=> 3-Oxodecanoyl-[acp]. Octanoyl-[acp] + Malonyl-[acyl-carrier protein] <=> 3-Oxodecanoyl-[acp] + CO2 + Acyl-carrier protein (R04960, EC 2.3.1.179). Catalysed by 3-oxoacyl-[acyl-carrier-protein] synthase II: fabF.
14) 3-Oxodecanoyl-[acp] <=> (3R)-3-Hydroxydecanoyl-[acyl-carrier protein]. (3R)-3-Hydroxydecanoyl-[acyl-carrier protein] + NADP+ <=> 3-Oxodecanoyl-[acp] + NADPH (R04534, EC 1.1.1.100). Catalysed by 3-oxoacyl-[acyl-carrier protein] reductase: fabG.
15) (3R)-3-Hydroxydecanoyl-[acyl-carrier protein] <=> trans-Dec-2-enoyl-[acp]. Reaction R04535.
16) trans-Dec-2-enoyl-[acp] <=> Decanoyl-[acp]. Reaction R04961 or R04962.
17) Decanoyl-[acp] + Malonyl-[acyl-carrier protein] <=> 3-Oxododecanoyl-[acp]. Decanoyl-[acp] + Malonyl-[acyl-carrier protein] <=> 3-Oxododecanoyl-[acp] + CO2 + Acyl-carrier protein (R04963, EC 2.3.1.179). Catalysed by 3-oxoacyl-[acyl-carrier-protein] synthase II: fabF.
18) 3-Oxododecanoyl-[acp] <=> (3R)-3-Hydroxydodecanoyl-[acyl-carrier protein]. (3R)-3-Hydroxydodecanoyl-[acyl-carrier protein] + NADP+ <=> 3-Oxododecanoyl-[acp] + NADPH + H+ (R04964, EC 1.1.1.100). Catalysed by 3-oxoacyl-[acyl-carrier protein] reductase: fabG.
19) (3R)-3-Hydroxydodecanoyl-[acyl-carrier protein] <=> trans-Dodec-2-enoyl-[acp]. Reaction R04965.
20) trans-Dodec-2-enoyl-[acp] <=> Dodecanoyl-[acyl-carrier protein]. Reaction R04724 or R04725.
21) Dodecanoyl-[acyl-carrier protein] + Malonyl-[acyl-carrier protein] <=> 3-Oxotetradecanoyl-[acp]. Dodecanoyl-[acyl-carrier protein] + Malonyl-[acyl-carrier protein] <=> 3-Oxotetradecanoyl-[acp] + CO2 + Acyl-carrier protein (R04726, EC 2.3.1.179). Catalysed by 3-oxoacyl-[acyl-carrier-protein] synthase II: fabF.
22) 3-Oxotetradecanoyl-[acp] <=> (3R)-3-Hydroxytetradecanoyl-[acyl-carrier protein]. (3R)-3-Hydroxytetradecanoyl-[acyl-carrier protein] + NADP+ <=> 3-Oxotetradecanoyl-[acp] + NADPH + H+ (R04566, EC 1.1.1.100). Catalysed by 3-oxoacyl-[acyl-carrier protein] reductase: fabG.
23) (3R)-3-Hydroxytetradecanoyl-[acyl-carrier protein] <=> trans-Tetradec-2-enoyl-[acp]. Reaction R04568.
24) trans-Tetradec-2-enoyl-[acp] <=> Tetradecanoyl-[acp]. Reaction R04966 or R04967.
25) Tetradecanoyl-[acp] + Malonyl-[acyl-carrier protein] <=> 3-Oxohexadecanoyl-[acp]. Tetradecanoyl-[acp] + Malonyl-[acyl-carrier protein] <=> 3-Oxohexadecanoyl-[acp] + CO2 + Acyl-carrier protein (R04968, EC 2.3.1.179). Catalysed by 3-oxoacyl-[acyl-carrier-protein] synthase II: fabF.
26) 3-Oxohexadecanoyl-[acp] <=> (3R)-3-Hydroxypalmitoyl-[acyl-carrier protein]. (3R)-3-Hydroxypalmitoyl-[acyl-carrier protein] + NADP+ <=> 3-Oxohexadecanoyl-[acp] + NADPH + H+ (R04543, EC 1.1.1.100). Catalysed by 3-oxoacyl-[acyl-carrier protein] reductase: fabG.
27) (3R)-3-Hydroxypalmitoyl-[acyl-carrier protein] <=> trans-Hexadec-2-enoyl-[acp]. Reaction R04544.
28) trans-Hexadec-2-enoyl-[acp] <=> Hexadecanoyl-[acp]. Reaction R04969 or R04970.

## Reaction sequence 2
1) 5-Phospho-alpha-D-ribose 1-diphosphate <=> 1-(5-Phospho-D-ribosyl)-ATP. 1-(5-Phospho-D-ribosyl)-ATP + Diphosphate <=> ATP + 5-Phospho-alpha-D-ribose 1-diphosphate (R01071, EC 2.4.2.17). Catalysed by ATP phosphoribosyltransferase: hisG (K5X82_08465).
2) 1-(5-Phospho-D-ribosyl)-ATP <=> Phosphoribosyl-AMP. 1-(5-Phospho-D-ribosyl)-ATP + H2O <=> Phosphoribosyl-AMP + Diphosphate (R04035, EC 3.6.1.31). Catalysed by phosphoribosyl-AMP cyclohydrolase / phosphoribosyl-ATP pyrophosphohydrolase: hisIE (K5X82_08510).
3) Phosphoribosyl-AMP <=> 5-(5-Phospho-D-ribosylaminoformimino)-1-(5-phosphoribosyl)-imidazole-4-carboxamide. Phosphoribosyl-AMP + H2O <=> 5-(5-Phospho-D-ribosylaminoformimino)-1-(5-phosphoribosyl)-imidazole-4-carboxamide (R04037, EC 3.5.4.19). Catalysed by phosphoribosyl-AMP cyclohydrolase / phosphoribosyl-ATP pyrophosphohydrolase: hisIE.
4) 5-(5-Phospho-D-ribosylaminoformimino)-1-(5-phosphoribosyl)-imidazole-4-carboxamide <=> N-(5'-Phospho-D-1'-ribulosylformimino)-5-amino-1-(5''-phospho-D-ribosyl)-4-imidazolecarboxamide (R04640, EC 5.3.1.16). Catalysed by phosphoribosylformimino-5-aminoimidazole carboxamide ribotide isomerase: hisA (K5X82_08500).
5) N-(5'-Phospho-D-1'-ribulosylformimino)-5-amino-1-(5''-phospho-D-ribosyl)-4-imidazolecarboxamide <=> D-erythro-1-(Imidazol-4-yl)glycerol 3-phosphate. N-(5'-Phospho-D-1'-ribulosylformimino)-5-amino-1-(5''-phospho-D-ribosyl)-4-imidazolecarboxamide + L-Glutamine <=> D-erythro-1-(Imidazol-4-yl)glycerol 3-phosphate + 1-(5'-Phosphoribosyl)-5-amino-4-imidazolecarboxamide + L-Glutamate (R04558, EC 4.3.2.10). Catalysed by imidazole glycerol-phosphate synthase subunit HisF: hisF (K5X82_08505); imidazole glycerol-phosphate synthase subunit HisH: hisH (K5X82_08495).
6) D-erythro-1-(Imidazol-4-yl)glycerol 3-phosphate <=> 3-(Imidazol-4-yl)-2-oxopropyl phosphate. D-erythro-1-(Imidazol-4-yl)glycerol 3-phosphate <=> 3-(Imidazol-4-yl)-2-oxopropyl phosphate + H2O (R03457, EC 4.2.1.19). Catalysed by imidazoleglycerol-phosphate dehydratase / histidinol-phosphatase: hisB (K5X82_08480).
7) 3-(Imidazol-4-yl)-2-oxopropyl phosphate <=> L-Histidinol phosphate. L-Histidinol phosphate + 2-Oxoglutarate <=> 3-(Imidazol-4-yl)-2-oxopropyl phosphate + L-Glutamate (R03243, EC 2.6.1.9). Catalysed by histidinol-phosphate aminotransferase: hisC (K5X82_08475).
8) L-Histidinol phosphate <=> L-Histidinol. L-Histidinol phosphate + H2O <=> L-Histidinol + Orthophosphate (R03013, EC 3.1.3.15). Catalysed by imidazoleglycerol-phosphate dehydratase / histidinol-phosphatase: hisB.
9) L-Histidinol <=> L-Histidinal. L-Histidinol + NAD+ <=> L-Histidinal + NADH + H+ (R03012, EC 1.1.1.23). Catalysed by histidinol dehydrogenase: hisD (K5X82_08470).
10) L-Histidinal <=> L-Histidine. L-Histidinal + H2O + NAD+ <=> L-Histidine + NADH + H+ (R01163, EC 1.1.1.23). Catalysed by histidinol dehydrogenase: hisD.

## Reaction sequence 3 (genes listed for only part of it)
1) Pyruvate <=> (S)-2-Acetolactate. (S)-2-Acetolactate + CO2 <=> 2 Pyruvate (R00226, EC 2.2.1.6). Catalysed by acetolactate synthase I/II/III large subunit: ilvB (K5X82_05925); acetolactate synthase I/III small subunit: ilvN (K5X82_05920).
2) (S)-2-Acetolactate <=> 3-Hydroxy-3-methyl-2-oxobutanoic acid (R05071, EC 1.1.1.86). Catalysed by ketol-acid reductoisomerase: ilvC (K5X82_05915).
3) 3-Hydroxy-3-methyl-2-oxobutanoic acid => (R)-2,3-Dihydroxy-3-methylbutanoate. (R)-2,3-Dihydroxy-3-methylbutanoate + NADP+ <=> 3-Hydroxy-3-methyl-2-oxobutanoic acid + NADPH + H+ (R04440, EC 1.1.1.86). Catalysed by ketol-acid reductoisomerase: ilvC.
  Alternative to steps 2-3: (S)-2-Acetolactate => (R)-2,3-Dihydroxy-3-methylbutanoate. (R)-2,3-Dihydroxy-3-methylbutanoate + NADP+ <=> (S)-2-Acetolactate + NADPH + H+ (R04439, EC 1.1.1.86). Catalysed by ketol-acid reductoisomerase: ilvC.
4) (R)-2,3-Dihydroxy-3-methylbutanoate <=> 3-Methyl-2-oxobutanoic acid. (R)-2,3-Dihydroxy-3-methylbutanoate <=> 3-Methyl-2-oxobutanoic acid + H2O (R04441, EC 4.2.1.9). Catalysed by dihydroxy-acid dehydratase: ilvD (K5X82_05930).
5) 3-Methyl-2-oxobutanoic acid <=> L-Valine. Reaction R01214.
6) New starting compound: 2-Oxobutanoate <=> (S)-2-Aceto-2-hydroxybutanoate. Pyruvate + 2-Oxobutanoate <=> (S)-2-Aceto-2-hydroxybutanoate + CO2 (R08648, EC 2.2.1.6). Catalysed by acetolactate synthase I/II/III large subunit: ilvB; acetolactate synthase I/III small subunit: ilvN.
7) (S)-2-Aceto-2-hydroxybutanoate <=> (R)-3-Hydroxy-3-methyl-2-oxopentanoate (R05069, EC 1.1.1.86). Catalysed by ketol-acid reductoisomerase: ilvC.
8) (R)-3-Hydroxy-3-methyl-2-oxopentanoate => (R)-2,3-Dihydroxy-3-methylpentanoate. (R)-2,3-Dihydroxy-3-methylpentanoate + NADP+ <=> (R)-3-Hydroxy-3-methyl-2-oxopentanoate + NADPH + H+ (R05068, EC 1.1.1.86). Catalysed by ketol-acid reductoisomerase: ilvC.
9) (R)-2,3-Dihydroxy-3-methylpentanoate <=> (S)-3-Methyl-2-oxopentanoic acid. (R)-2,3-Dihydroxy-3-methylpentanoate <=> (S)-3-Methyl-2-oxopentanoic acid + H2O (R05070, EC 4.2.1.9). Catalysed by dihydroxy-acid dehydratase: ilvD.
10) (S)-3-Methyl-2-oxopentanoic acid <=> L-Isoleucine. Reaction R02199.

## Reaction sequence 4 (genes listed for only part of it)
1) alpha-D-Glucose <=> alpha-D-Glucose 6-phosphate. ATP + alpha-D-Glucose <=> ADP + alpha-D-Glucose 6-phosphate (R01786, EC 2.7.1.2). Catalysed by glucokinase: K5X82_11460.
2) alpha-D-Glucose 6-phosphate <=> D-Fructose 6-phosphate (R13199, EC 5.3.1.9). Catalysed by glucose-6-phosphate isomerase: K5X82_15260.
3) D-Fructose 6-phosphate <=> D-Fructose 1,6-bisphosphate. ATP + D-Fructose 6-phosphate <=> ADP + D-Fructose 1,6-bisphosphate (R00756, EC 2.7.1.11). Catalysed by 6-phosphofructokinase 1: pfkA (K5X82_07125).
4) D-Fructose 1,6-bisphosphate <=> Glycerone phosphate + D-Glyceraldehyde 3-phosphate (R01068, EC 4.1.2.13). Catalysed by fructose-bisphosphate aldolase, class II: fbaA (K5X82_17555).
5) Glycerone phosphate <=> D-Glyceraldehyde 3-phosphate. D-Glyceraldehyde 3-phosphate <=> Glycerone phosphate (R01015, EC 5.3.1.1). Catalysed by triosephosphate isomerase (TIM): tpiA (K5X82_16570).
6) D-Glyceraldehyde 3-phosphate <=> 3-Phospho-D-glyceroyl phosphate. D-Glyceraldehyde 3-phosphate + Orthophosphate + NAD+ <=> 3-Phospho-D-glyceroyl phosphate + NADH + H+ (R01061, EC 1.2.1.12). Catalysed by glyceraldehyde 3-phosphate dehydrogenase (phosphorylating): gap (K5X82_17740).
7) 3-Phospho-D-glyceroyl phosphate <=> 3-Phospho-D-glycerate. Reaction R01512.
8) 3-Phospho-D-glycerate <=> 2-Phospho-D-glycerate. 2-Phospho-D-glycerate <=> 3-Phospho-D-glycerate (R01518, EC 5.4.2.12). Catalysed by 2,3-bisphosphoglycerate-independent phosphoglycerate mutase: gpmI (K5X82_14235).
9) 2-Phospho-D-glycerate <=> Phosphoenolpyruvate. 2-Phospho-D-glycerate <=> Phosphoenolpyruvate + H2O (R00658, EC 4.2.1.11). Catalysed by enolase 1/2/3: eno (K5X82_00100), eno (K5X82_01485).
10) Phosphoenolpyruvate <=> Pyruvate. ATP + Pyruvate <=> ADP + Phosphoenolpyruvate (R00200, EC 2.7.1.40). Catalysed by pyruvate kinase: pyk (K5X82_04345), pyk (K5X82_04875).

## Reaction sequence 5 (genes listed for only part of it)
1) L-Glutamate <=> L-Glutamyl-tRNA(Glu). tRNA(Glu) + L-Glutamate + ATP <=> L-Glutamyl-tRNA(Glu) + Diphosphate + AMP (R05578, EC 6.1.1.17). Catalysed by glutamyl-tRNA synthetase: gltX (K5X82_11205).
2) L-Glutamyl-tRNA(Glu) <=> (S)-4-Amino-5-oxopentanoate. L-Glutamyl-tRNA(Glu) + NADPH + H+ <=> (S)-4-Amino-5-oxopentanoate + tRNA(Glu) + NADP+ (R04109, EC 1.2.1.70). Catalysed by glutamyl-tRNA reductase: hemA (K5X82_12335).
3) (S)-4-Amino-5-oxopentanoate <=> 5-Aminolevulinate. 5-Aminolevulinate <=> (S)-4-Amino-5-oxopentanoate (R02272, EC 5.4.3.8). Catalysed by glutamate-1-semialdehyde 2,1-aminomutase: hemL (K5X82_12310).
4) 5-Aminolevulinate <=> Porphobilinogen. 2 5-Aminolevulinate <=> Porphobilinogen + 2 H2O (R00036, EC 4.2.1.24). Catalysed by porphobilinogen synthase: hemB (K5X82_12325).
5) Porphobilinogen <=> Hydroxymethylbilane. 4 Porphobilinogen + H2O <=> Hydroxymethylbilane + 4 Ammonia (R00084, EC 2.5.1.61). Catalysed by hydroxymethylbilane synthase: hemC (K5X82_12330).
6) Hydroxymethylbilane <=> Uroporphyrinogen III. Reaction R03165.
7) Uroporphyrinogen III <=> Coproporphyrinogen III. Uroporphyrinogen III <=> Coproporphyrinogen III + 4 CO2 (R03197, EC 4.1.1.37). Catalysed by uroporphyrinogen decarboxylase: hemE (K5X82_12320).
8) Coproporphyrinogen III <=> Protoporphyrinogen IX. Coproporphyrinogen III + 2 S-Adenosyl-L-methionine <=> Protoporphyrinogen IX + 2 CO2 + 2 L-Methionine + 2 5'-Deoxyadenosine (R06895, EC 1.3.98.3). Catalysed by oxygen-independent coproporphyrinogen III oxidase: hemN (K5X82_03330).
9) Protoporphyrinogen IX <=> Protoporphyrin. Protoporphyrinogen IX + 3 Oxygen <=> Protoporphyrin + 3 Hydrogen peroxide (R03222, EC 1.3.3.4). Catalysed by protoporphyrinogen/coproporphyrinogen III oxidase: hemG (K5X82_01880).
10) Protoporphyrin <=> Heme. Protoporphyrin + Fe2+ <=> Heme + 2 H+ (R00310, EC 4.98.1.1). Catalysed by protoporphyrin/coproporphyrin ferrochelatase: hemH (K5X82_00770).

## Reaction sequence 6
1) IMP <=> Xanthosine 5'-phosphate. IMP + NAD+ + H2O <=> Xanthosine 5'-phosphate + NADH + H+ (R01130, EC 1.1.1.205). Catalysed by IMP dehydrogenase: guaB (K5X82_15935).
2) Xanthosine 5'-phosphate <=> GMP. ATP + Xanthosine 5'-phosphate + Ammonia <=> AMP + Diphosphate + GMP (R01230, EC 6.3.5.2). Catalysed by GMP synthase (glutamine-hydrolysing): guaA (K5X82_05695). Alternatively: ATP + Xanthosine 5'-phosphate + L-Glutamine + H2O <=> AMP + Diphosphate + GMP + L-Glutamate (R01231, EC 6.3.5.2). Catalysed by GMP synthase (glutamine-hydrolysing): guaA.
3) GMP <=> GDP. ATP + GMP <=> ADP + GDP (R00332, EC 2.7.4.8). Catalysed by guanylate kinase: gmk (K5X82_17335).
4) GDP <=> GTP. ATP + GDP <=> ADP + GTP (R00330, EC 2.7.4.6). Catalysed by nucleoside-diphosphate kinase: ndk (K5X82_02390).

## Reaction sequence 7
1) UMP <=> UDP. ATP + UMP <=> ADP + UDP (R00158, EC 2.7.4.22). Catalysed by uridylate kinase: pyrH (K5X82_12680).
2) UDP <=> UTP. ATP + UDP <=> ADP + UTP (R00156, EC 2.7.4.6). Catalysed by nucleoside-diphosphate kinase: ndk.
3) UTP <=> CTP. ATP + UTP + Ammonia <=> ADP + Orthophosphate + CTP (R00571, EC 6.3.4.2). Catalysed by CTP synthase: K5X82_08695. Alternatively: ATP + UTP + L-Glutamine + H2O <=> ADP + Orthophosphate + CTP + L-Glutamate (R00573, EC 6.3.4.2). Catalysed by CTP synthase: K5X82_08695.
4) CTP <=> CDP. ATP + CDP <=> ADP + CTP (R00570, EC 2.7.4.6). Catalysed by nucleoside-diphosphate kinase: ndk.

## Reaction sequence 8
1) beta-D-Glucose 6-phosphate <=> D-Glucono-1,5-lactone 6-phosphate. beta-D-Glucose 6-phosphate + NADP+ <=> D-Glucono-1,5-lactone 6-phosphate + NADPH + H+ (R02736, EC 1.1.1.363, 1.1.1.49). Catalysed by glucose-6-phosphate 1-dehydrogenase: zwf (K5X82_16515). Alternatively: beta-D-Glucose 6-phosphate + NAD+ <=> D-Glucono-1,5-lactone 6-phosphate + NADH + H+ (R10907, EC 1.1.1.363). Catalysed by glucose-6-phosphate 1-dehydrogenase: zwf.
2) D-Glucono-1,5-lactone 6-phosphate <=> 6-Phospho-D-gluconate. D-Glucono-1,5-lactone 6-phosphate + H2O <=> 6-Phospho-D-gluconate (R02035, EC 3.1.1.31). Catalysed by 6-phosphogluconolactonase: pgl (K5X82_16510); 6-phosphogluconolactonase: K5X82_05550.
3) 6-Phospho-D-gluconate <=> D-Ribulose 5-phosphate. 6-Phospho-D-gluconate + NADP+ <=> D-Ribulose 5-phosphate + CO2 + NADPH + H+ (R01528, EC 1.1.1.44). Catalysed by 6-phosphogluconate dehydrogenase: gnd (K5X82_17940). Alternatively: 6-Phospho-D-gluconate + NAD+ <=> D-Ribulose 5-phosphate + CO2 + NADH + H+ (R10221, EC 1.1.1.343). Catalysed by 6-phosphogluconate dehydrogenase: gnd.

## Reaction sequence 9 (genes listed for only part of it)
1) GTP <=> Formamidopyrimidine nucleoside triphosphate. GTP + H2O <=> Formamidopyrimidine nucleoside triphosphate (R00428, EC 3.5.4.16). Catalysed by GTP cyclohydrolase IA: folE (K5X82_05075).
2) Formamidopyrimidine nucleoside triphosphate <=> 2,5-Diaminopyrimidine nucleoside triphosphate. Formamidopyrimidine nucleoside triphosphate + H2O <=> 2,5-Diaminopyrimidine nucleoside triphosphate + Formate (R05046, EC 3.5.4.16). Catalysed by GTP cyclohydrolase IA: folE.
3) 2,5-Diaminopyrimidine nucleoside triphosphate <=> 2,5-Diamino-6-(5'-triphosphoryl-3',4'-trihydroxy-2'-oxopentyl)-amino-4-oxopyrimidine (R05048, EC 3.5.4.16). Catalysed by GTP cyclohydrolase IA: folE.
4) 2,5-Diamino-6-(5'-triphosphoryl-3',4'-trihydroxy-2'-oxopentyl)-amino-4-oxopyrimidine <=> 7,8-Dihydroneopterin 3'-triphosphate. 7,8-Dihydroneopterin 3'-triphosphate + H2O <=> 2,5-Diamino-6-(5'-triphosphoryl-3',4'-trihydroxy-2'-oxopentyl)-amino-4-oxopyrimidine (R04639, EC 3.5.4.16). Catalysed by GTP cyclohydrolase IA: folE.
5) 7,8-Dihydroneopterin 3'-triphosphate <=> 6-Carboxy-5,6,7,8-tetrahydropterin. Reaction R09959.
6) 6-Carboxy-5,6,7,8-tetrahydropterin <=> 7-Carboxy-7-carbaguanine. Reaction R10002.
7) 7-Carboxy-7-carbaguanine <=> 7-Cyano-7-carbaguanine. 2 ATP + Ammonia + 7-Carboxy-7-carbaguanine <=> 2 AMP + 2 Diphosphate + 7-Cyano-7-carbaguanine (R09978, EC 6.3.4.20). Catalysed by 7-cyano-7-deazaguanine synthase: queC (K5X82_16245).
8) 7-Cyano-7-carbaguanine <=> 7-Aminomethyl-7-carbaguanine. Reaction R07605.

## Reaction sequence 10
1) Pyruvate <=> (R)-2-Methylmalate. Acetyl-CoA + Pyruvate + H2O <=> (R)-2-Methylmalate + CoA (R07399, EC 2.3.3.21). Catalysed by (R)-citramalate synthase: K5X82_05895.
2) (R)-2-Methylmalate <=> 2-Methylmaleate. (R)-2-Methylmalate <=> 2-Methylmaleate + H2O (R03896, EC 4.2.1.35). Catalysed by 3-isopropylmalate/(R)-2-methylmalate dehydratase large subunit: leuC (K5X82_05905); 3-isopropylmalate/(R)-2-methylmalate dehydratase small subunit: leuD (K5X82_05900).
3) 2-Methylmaleate <=> D-erythro-3-Methylmalate. 2-Methylmaleate + H2O <=> D-erythro-3-Methylmalate (R03898, EC 4.2.1.35). Catalysed by 3-isopropylmalate/(R)-2-methylmalate dehydratase large subunit: leuC; 3-isopropylmalate/(R)-2-methylmalate dehydratase small subunit: leuD.
4) D-erythro-3-Methylmalate <=> 2-Oxobutanoate. 2-Oxobutanoate + CO2 + NADH + H+ <=> D-erythro-3-Methylmalate + NAD+ (R00994, EC 1.1.1.85). Catalysed by 3-isopropylmalate dehydrogenase: leuB (K5X82_05890).

## Reaction sequence 11
1) 3-Methyl-2-oxobutanoic acid + Acetyl-CoA <=> alpha-Isopropylmalate. alpha-Isopropylmalate + CoA <=> Acetyl-CoA + 3-Methyl-2-oxobutanoic acid + H2O (R01213, EC 2.3.3.13). Catalysed by 2-isopropylmalate synthase: K5X82_05910.
2) alpha-Isopropylmalate => (2R,3S)-3-Isopropylmalate. alpha-Isopropylmalate <=> 2-Isopropylmaleate + H2O (R03968, EC 4.2.1.33). Catalysed by 3-isopropylmalate/(R)-2-methylmalate dehydratase large subunit: leuC; 3-isopropylmalate/(R)-2-methylmalate dehydratase small subunit: leuD. Then: (2R,3S)-3-Isopropylmalate <=> 2-Isopropylmaleate + H2O (R04001, EC 4.2.1.33). Catalysed by 3-isopropylmalate/(R)-2-methylmalate dehydratase large subunit: leuC; 3-isopropylmalate/(R)-2-methylmalate dehydratase small subunit: leuD.
3) (2R,3S)-3-Isopropylmalate <=> 4-Methyl-2-oxopentanoate. (2R,3S)-3-Isopropylmalate + NAD+ <=> (2S)-2-Isopropyl-3-oxosuccinate + NADH + H+ (R04426, EC 1.1.1.85). Catalysed by 3-isopropylmalate dehydrogenase: leuB. Then: 4-Methyl-2-oxopentanoate + CO2 <=> (2S)-2-Isopropyl-3-oxosuccinate (R01652). Non-enzymatic.

## Reaction sequence 12
1) D-Glucose 1-phosphate <=> dTDP-glucose. dTTP + D-Glucose 1-phosphate <=> Diphosphate + dTDP-glucose (R02328, EC 2.7.7.24). Catalysed by glucose-1-phosphate thymidylyltransferase: rfbA (K5X82_18600).
2) dTDP-glucose <=> dTDP-4-oxo-6-deoxy-D-glucose. dTDP-glucose <=> dTDP-4-oxo-6-deoxy-D-glucose + H2O (R06513, EC 4.2.1.46). Catalysed by dTDP-glucose 4,6-dehydratase: rfbB (K5X82_18595).
3) dTDP-4-oxo-6-deoxy-D-glucose <=> dTDP-4-dehydro-beta-L-rhamnose (R06514, EC 5.1.3.13). Catalysed by dTDP-4-dehydrorhamnose 3,5-epimerase: rfbC (K5X82_12710), rfbC (K5X82_18270).
4) dTDP-4-dehydro-beta-L-rhamnose <=> dTDP-L-rhamnose. dTDP-L-rhamnose + NADP+ <=> dTDP-4-dehydro-beta-L-rhamnose + NADPH + H+ (R02777, EC 1.1.1.133). Catalysed by dTDP-4-dehydrorhamnose reductase: rfbD (K5X82_18335).

## Reaction sequence 13
1) Octanoyl-[acp] <=> [Lipoyl-carrier protein E2]-N6-octanoyl-L-lysine. Octanoyl-[acp] + Lipoyl-carrier protein E2 <=> [Lipoyl-carrier protein E2]-N6-octanoyl-L-lysine + Acyl-carrier protein (R12427, EC 2.3.1.181). Catalysed by lipoyl(octanoyl) transferase: lipB (K5X82_12775).
2) [Lipoyl-carrier protein E2]-N6-octanoyl-L-lysine <=> Enzyme N6-(dihydrolipoyl)lysine. [Lipoyl-carrier protein E2]-N6-octanoyl-L-lysine + [Fe-S] cluster scaffold protein carrying a [4Fe-4S]2+ cluster + 2 S-Adenosyl-L-methionine + 2 Reduced [2Fe-2S] ferredoxin + 8 H+ <=> Enzyme N6-(dihydrolipoyl)lysine + [Fe-S] cluster scaffold protein + 2 Hydrogen sulfide + 4 Fe2+ + 2 L-Methionine + 2 5'-Deoxyadenosine + 2 Oxidized [2Fe-2S] ferredoxin (R12423, EC 2.8.1.8). Catalysed by lipoyl synthase: lipA (K5X82_12770).
3) From the substrate of step 1: Octanoyl-[acp] <=> [Glycine cleavage system H]-N6-octanoyl-L-lysine. Octanoyl-[acp] + Glycine cleavage system H <=> [Glycine cleavage system H]-N6-octanoyl-L-lysine + Acyl-carrier protein (R12428, EC 2.3.1.181). Catalysed by lipoyl(octanoyl) transferase: lipB.
4) [Glycine cleavage system H]-N6-octanoyl-L-lysine <=> Dihydrolipoylprotein. [Glycine cleavage system H]-N6-octanoyl-L-lysine + [Fe-S] cluster scaffold protein carrying a [4Fe-4S]2+ cluster + 2 S-Adenosyl-L-methionine + 2 Reduced [2Fe-2S] ferredoxin + 8 H+ <=> Dihydrolipoylprotein + [Fe-S] cluster scaffold protein + 2 Hydrogen sulfide + 4 Fe2+ + 2 L-Methionine + 2 5'-Deoxyadenosine + 2 Oxidized [2Fe-2S] ferredoxin (R12424, EC 2.8.1.8). Catalysed by lipoyl synthase: lipA.

## Reaction sequence 14
1) 3-Phospho-D-glycerate <=> 3-Phosphonooxypyruvate. 3-Phospho-D-glycerate + NAD+ <=> 3-Phosphonooxypyruvate + NADH + H+ (R01513, EC 1.1.1.95). Catalysed by D-3-phosphoglycerate dehydrogenase / 2-oxoglutarate reductase: K5X82_04695.
2) 3-Phosphonooxypyruvate <=> O-Phospho-L-serine. O-Phospho-L-serine + 2-Oxoglutarate <=> 3-Phosphonooxypyruvate + L-Glutamate (R04173, EC 2.6.1.52). Catalysed by phosphoserine aminotransferase: serC (K5X82_04690).
3) O-Phospho-L-serine <=> L-Serine. O-Phospho-L-serine + H2O <=> L-Serine + Orthophosphate (R00582, EC 3.1.3.3). Catalysed by phosphoserine phosphatase: serB (K5X82_01625).

## Reaction sequence 15 (genes listed for only part of it)
1) Pimeloyl-[acyl-carrier protein] <=> 8-Amino-7-oxononanoate. Reaction R10124.
2) New starting compound: Pimeloyl-CoA <=> 8-Amino-7-oxononanoate. Reaction R03210.
3) 8-Amino-7-oxononanoate <=> 7,8-Diaminononanoate. S-Adenosyl-L-methionine + 8-Amino-7-oxononanoate <=> S-Adenosyl-4-methylthio-2-oxobutanoate + 7,8-Diaminononanoate (R03231, EC 2.6.1.62). Catalysed by adenosylmethionine---8-amino-7-oxononanoate aminotransferase: bioA (K5X82_07165).
4) 7,8-Diaminononanoate <=> Dethiobiotin. ATP + 7,8-Diaminononanoate + CO2 <=> ADP + Orthophosphate + Dethiobiotin (R03182, EC 6.3.3.3). Catalysed by dethiobiotin synthetase: bioD (K5X82_07185).
5) Dethiobiotin <=> Biotin. Dethiobiotin + Sulfur donor + 2 S-Adenosyl-L-methionine + 2 e- + 2 H+ <=> Biotin + 2 L-Methionine + 2 5'-Deoxyadenosine (R01078, EC 2.8.1.6). Catalysed by biotin synthase: bioB (K5X82_07160), hydE (K5X82_17510).

## Reaction sequence 16 (genes listed for only part of it)
1) D-Galactose <=> alpha-D-Galactose (R10619, EC 5.1.3.3). Catalysed by aldose 1-epimerase: K5X82_15835.
2) alpha-D-Galactose <=> alpha-D-Galactose 1-phosphate. ATP + alpha-D-Galactose <=> ADP + alpha-D-Galactose 1-phosphate (R01092, EC 2.7.1.6). Catalysed by galactokinase: K5X82_15845.
3) alpha-D-Galactose 1-phosphate + UDP-glucose <=> UDP-alpha-D-galactose + D-Glucose 1-phosphate. Reaction R00955.
4) UDP-alpha-D-galactose <=> UDP-glucose. UDP-glucose <=> UDP-alpha-D-galactose (R00291, EC 5.1.3.2). Catalysed by UDP-glucose 4-epimerase: galE (K5X82_10890).

## Reaction sequence 17 (genes listed for only part of it)
1) L-Ornithine <=> L-Glutamate 5-semialdehyde. L-Ornithine + 2-Oxoglutarate <=> L-Glutamate 5-semialdehyde + L-Glutamate (R00667, EC 2.6.1.13). Catalysed by ornithine--oxo-acid transaminase: rocD (K5X82_18150).
2) L-Glutamate 5-semialdehyde <=> (S)-1-Pyrroline-5-carboxylate. L-Glutamate 5-semialdehyde <=> (S)-1-Pyrroline-5-carboxylate + H2O (R03314). Non-enzymatic.
3) (S)-1-Pyrroline-5-carboxylate <=> L-Proline. L-Proline + NAD+ <=> (S)-1-Pyrroline-5-carboxylate + NADH + H+ (R01248, EC 1.5.1.2). Catalysed by pyrroline-5-carboxylate reductase: proC (K5X82_08385). Alternatively: L-Proline + NADP+ <=> (S)-1-Pyrroline-5-carboxylate + NADPH + H+ (R01251, EC 1.5.1.2). Catalysed by pyrroline-5-carboxylate reductase: proC.
4) L-Proline <=> (S)-1-Pyrroline-5-carboxylate. Reaction R01253.

## Reaction sequence 18 (genes listed for only part of it)
1) IMP <=> N6-(1,2-Dicarboxyethyl)-AMP. Reaction R01135.
2) N6-(1,2-Dicarboxyethyl)-AMP <=> AMP. N6-(1,2-Dicarboxyethyl)-AMP <=> Fumarate + AMP (R01083, EC 4.3.2.2). Catalysed by adenylosuccinate lyase: purB (K5X82_14460).
3) AMP => ADP. Reaction R00127 or R00333.
4) ADP <=> ATP. ATP + NDP <=> ADP + Nucleoside triphosphate (R00331, EC 2.7.4.6). Catalysed by nucleoside-diphosphate kinase: ndk.

## Reaction sequence 19 (genes listed for only part of it)
1) D-Ribulose 5-phosphate <=> D-Arabinose 5-phosphate. Reaction R01530.

This pathway is Metabolic pathways - Halosquirtibacter xylanolyticus.
KEGG pathway hxy01100
Class: Pathway map
